Peptostreptococcaceae_MAG_01_testmultiplegenomes (TheMEMOLab/SalmonMicrobialGenomeAtlas_SMGA): Tyrosine metabolism
Organism: an organism or community that the file does not name
4 reactions and 7 genes.

1. 2-iminoacetate synthase (2IMZS)
   S-Adenosyl-L-methionine + NADPH + L-tyrosine <=> 5-Deoxyadenosine + H+ + Iminoglycine + L-methionine + NADP+ + p-Cresol  (cytosol)
   Genes: Peptostreptococcaceae_MAG_01__testmultiplegenomes.RAST.CDS.892 or Peptostreptococcaceae_MAG_01__testmultiplegenomes.RAST.CDS.2232

2. prephenate dehydrogenase (PPND), EC 1.3.1.12
   NAD+ + Prephenate => 3-(4-hydroxyphenyl)pyruvate + CO2 + NADH  (cytosol)
   Genes: Peptostreptococcaceae_MAG_01__testmultiplegenomes.RAST.CDS.1532 or Peptostreptococcaceae_MAG_01__testmultiplegenomes.RAST.CDS.123

3. Tyrosine Transaminase (TYRTA), EC 2.6.1.1, 2.6.1.5, 2.6.1.57
   2-Oxoglutarate + L-tyrosine <=> 3-(4-hydroxyphenyl)pyruvate + L-glutamate  (cytosol)
   Genes: Peptostreptococcaceae_MAG_01__testmultiplegenomes.RAST.CDS.1024 or Peptostreptococcaceae_MAG_01__testmultiplegenomes.RAST.CDS.1024 or (Peptostreptococcaceae_MAG_01__testmultiplegenomes.RAST.CDS.1024 or Peptostreptococcaceae_MAG_01__testmultiplegenomes.RAST.CDS.1343) or Peptostreptococcaceae_MAG_01__testmultiplegenomes.RAST.CDS.1997

4. PrephenateNADP+ oxidoreductase(decarboxylating) (PPND2), EC 1.3.1.13
   NADP+ + Prephenate => 3-(4-hydroxyphenyl)pyruvate + CO2 + NADPH  (cytosol)
   Genes: Peptostreptococcaceae_MAG_01__testmultiplegenomes.RAST.CDS.1532